SRR9222274.asm1 (Gibbons-Lab/2021_microbiome_course_data): Alternate Carbon and Nitrogen source, D Amino acids Metabolism
Organism: an organism or community that the file does not name
3 reactions and 1 gene.
The model file names no subsystems; reactions are grouped by the subsystem or pathway that their identifiers have in BiGG, VMH, KEGG or MetaCyc, so a group may be only a fragment of its pathway.

1. Cysteine racemase
   L-Cysteine <-> D-Cysteine  (cytosol)
   Genes: k141_20_68

2. Methionine racemase
   L-Methionine <-> D-Methionine  (cytosol)
   Genes: k141_20_68

3. D Amino acid dehydrogenase  D met
   FAD + H2O + D-Methionine -> 2-keto-4-methylthiobutyrate + FADH2 + Ammonium  (cytosol)